The Consensus Genome-Scale Metabolic Model of Yeast (hongzhonglu/digital_cell_course): Transport [c, v]
Organism: Saccharomyces cerevisiae S288C
33 reactions and 7 genes.

reaction | equation | compartment | EC | gene rule | PMID
reduced glutathione via ABC system | ATP [cytoplasm] + glutathione [cytoplasm] + H2O [cytoplasm] -> ADP [cytoplasm] + glutathione [vacuole] + H+ [cytoplasm] + phosphate [cytoplasm] | several | - | YCF1 | 9729482
glutathione transport | glutathione [cytoplasm] <-> glutathione [vacuole] | several | - | YCF1 or BPT1 | 10790694
glycogen vacuolar 'transport' via autophagy | glycogen [cytoplasm] -> glycogen [vacuole] | several | - | - | 11486014
L-arganine transport | H+ [vacuole] + L-arginine [cytoplasm] -> H+ [cytoplasm] + L-arginine [vacuole] | several | - | YPQ1 or VBA2 | 15572352
L-asparagine transport | H+ [vacuole] + L-asparagine [cytoplasm] -> H+ [cytoplasm] + L-asparagine [vacuole] | several | - | AVT1 | 11274162
L-glutamine transport | H+ [vacuole] + L-glutamine [cytoplasm] -> H+ [cytoplasm] + L-glutamine [vacuole] | several | - | AVT1 | 11274162
L-histidine transport, vacuolar | H+ [vacuole] + L-histidine [cytoplasm] -> H+ [cytoplasm] + L-histidine [vacuole] | several | - | YPQ1 or VBA2 or VBA3 or VBA1 | 15572352
L-isoleucine transport | H+ [vacuole] + L-isoleucine [cytoplasm] -> H+ [cytoplasm] + L-isoleucine [vacuole] | several | - | AVT1 | 11274162
L-leucine transport, vacuoluar | H+ [vacuole] + L-leucine [cytoplasm] -> H+ [cytoplasm] + L-leucine [vacuole] | several | - | AVT1 | 11274162
L-lysine transport | H+ [vacuole] + L-lysine [cytoplasm] -> H+ [cytoplasm] + L-lysine [vacuole] | several | - | YPQ1 or VBA2 or VBA3 or VBA1 | 15572352
L-tyrosine transport | H+ [vacuole] + L-tyrosine [cytoplasm] -> H+ [cytoplasm] + L-tyrosine [vacuole] | several | - | VBA2 or AVT1 | 15572352
H+ diffusion | H+ [cytoplasm] <-> H+ [vacuole] | several | - | - | -
trehalose vacuolar transport | trehalose [cytoplasm] <-> trehalose [vacuole] | several | - | - | -
water diffusion | H2O [cytoplasm] <-> H2O [vacuole] | several | - | - | -
L-alanyl-L-glutamate transport in via proton symport | H+ [cytoplasm] + Ala-Glu [cytoplasm] <-> H+ [vacuole] + Ala-Glu [vacuole] | several | - | - | -
Ala-Thr transport via proton symport | H+ [cytoplasm] + Ala-Thr [cytoplasm] <-> H+ [vacuole] + Ala-Thr [vacuole] | several | - | - | -
Gly-Met transport via proton symport | H+ [cytoplasm] + Gly-Met [cytoplasm] <-> H+ [vacuole] + Gly-Met [vacuole] | several | - | - | -
Gly-Gln transport via proton symport | H+ [cytoplasm] + Gly-Gln [cytoplasm] <-> H+ [vacuole] + Gly-Gln [vacuole] | several | - | - | -
Ala-Gln transport via proton symport | H+ [cytoplasm] + Ala-Gln [cytoplasm] <-> H+ [vacuole] + Ala-Gln [vacuole] | several | - | - | -
Ala-His transport via proton symport | H+ [cytoplasm] + Ala-His [cytoplasm] <-> H+ [vacuole] + Ala-His [vacuole] | several | - | - | -
ala-L-asp-L transport via proton symport | H+ [cytoplasm] + Ala-Asp [cytoplasm] <-> H+ [vacuole] + Ala-Asp [vacuole] | several | - | - | -
Gly-Glu transport via proton symport (cytosol to vacuole) | H+ [cytoplasm] + Gly-Glu [cytoplasm] <-> H+ [vacuole] + Gly-Glu [vacuole] | several | - | - | -
L-methionine transport, vacuoluar | L-methionine [cytoplasm] <-> L-methionine [vacuole] | several | - | - | -
L-threonine transport, vacuoluar | L-threonine [cytoplasm] <-> L-threonine [vacuole] | several | - | - | -
Met-Ala transport via proton symport (cytosol to vacuole) | H+ [cytoplasm] + Met-Ala [cytoplasm] <-> H+ [vacuole] + Met-Ala [vacuole] | several | - | - | -
Ala-Leu transport via proton symport (cytosol to vacuole) | H+ [cytoplasm] + Ala-Leu [cytoplasm] <-> H+ [vacuole] + Ala-Leu [vacuole] | several | - | - | -
L-alanylglycine transport via proton antiport | H+ [cytoplasm] + Ala-Gly [cytoplasm] <-> H+ [vacuole] + Ala-Gly [vacuole] | several | - | - | -
Gly-Asn transport via proton symport | H+ [cytoplasm] + Gly-Asn [cytoplasm] <-> H+ [vacuole] + Gly-Asn [vacuole] | several | - | - | -
L-alanine transport in via proton symport | H+ [cytoplasm] + L-alanine [cytoplasm] <-> H+ [vacuole] + L-alanine [vacuole] | several | - | - | -
Glycine transport (vacuole) | H+ [cytoplasm] + L-glycine [cytoplasm] <-> H+ [vacuole] + L-glycine [vacuole] | several | - | - | -
ATP transport | ATP [cytoplasm] + ADP [vacuole] <-> ADP [cytoplasm] + ATP [vacuole] | several | 2.7.4.6 | - | -
D-mannose 6-phosphate transport | D-mannose 6-phosphate [cytoplasm] <-> D-mannose 6-phosphate [vacuole] | several | - | - | -
polyphosphate transport, v-c | H+ [vacuole] + polyphosphate [vacuole] <-> H+ [cytoplasm] + polyphosphate [cytoplasm] | several | - | - | -

Genes: YCF1, BPT1, YPQ1, VBA2, AVT1, VBA3, VBA1